A KEGG organism pathway
Organism: Listeria monocytogenes J1-220 (serotype 4b) (Prokaryotes > Bacteria > Bacilli > Listeria)
Projected from a reference pathway through KEGG orthologs, so not all of it need apply to this organism.
Only part of this genome's gene assignments is listed here.

Reactions:
  1-Acyl-sn-glycerol 3-phosphate => Phosphatidate. Phosphatidate + CoA <=> 1-Acyl-sn-glycerol 3-phosphate + Acyl-CoA (R02241, EC 2.3.1.51). Catalysed by 1-acyl-sn-glycerol-3-phosphate acyltransferase: LM1816_09607.
  Glycerol => sn-Glycerol 3-phosphate. ATP + Glycerol <=> ADP + sn-Glycerol 3-phosphate (R00847, EC 2.7.1.30). Catalysed by glycerol kinase: glpK (LM1816_06610), LM1816_18605.
  Acyl phosphate + sn-Glycerol 3-phosphate => 1-Acyl-sn-glycerol 3-phosphate. Acyl phosphate + sn-Glycerol 3-phosphate <=> 1-Acyl-sn-glycerol 3-phosphate + Orthophosphate (R12241, EC 2.3.1.275). Catalysed by acyl phosphate:glycerol-3-phosphate acyltransferase: plsY (LM1816_15077).
  1,2-Diacyl-sn-glycerol => Phosphatidate. ATP + 1,2-Diacyl-sn-glycerol <=> ADP + Phosphatidate (R02240, EC 2.7.1.107). Catalysed by diacylglycerol kinase (ATP): LM1816_07357.
  Diglucosyldiacylglycerol => Glycerophosphoglycoglycerolipid. Phosphatidylglycerol + Diglucosyldiacylglycerol <=> 1,2-Diacyl-sn-glycerol + Glycerophosphoglycoglycerolipid (R05081, EC 2.7.8.20). Catalysed by lipoteichoic acid synthase: LM1816_12972.
  1,2-Diacyl-sn-glycerol => 1,2-Diacyl-3-alpha-D-glucosyl-sn-glycerol. UDP-glucose + 1,2-Diacyl-sn-glycerol <=> UDP + 1,2-Diacyl-3-alpha-D-glucosyl-sn-glycerol (R10850, EC 2.4.1.337). Catalysed by 1,2-diacylglycerol 3-alpha-glucosyltransferase: LM1816_16945.
  alpha-Kojibiosyldiacylglycerol => Glycerophosphoglycoglycerolipid. Phosphatidylglycerol + alpha-Kojibiosyldiacylglycerol <=> 1,2-Diacyl-sn-glycerol + Glycerophosphoglycoglycerolipid (R10849, EC 2.7.8.20). Catalysed by lipoteichoic acid synthase: LM1816_12972.
  Glycerol <=> Glycerone. Glycerol + NAD+ <=> Glycerone + NADH + H+ (R01034, EC 1.1.1.6). Catalysed by glycerol dehydrogenase: LM1816_16530.
  Glycerone => Glycerone phosphate. Phosphoenolpyruvate + Glycerone <=> Pyruvate + Glycerone phosphate (R01012, EC 2.7.1.121). Catalysed by phosphoenolpyruvate---glycerone phosphotransferase subunit DhaK: LM1816_05583, dhaK (LM1816_16845); phosphoenolpyruvate---glycerone phosphotransferase subunit DhaL: dhaL (LM1816_02537), dhaL (LM1816_05578); phosphoenolpyruvate---glycerone phosphotransferase subunit DhaM: dhaM (LM1816_02542), dhaM (LM1816_05598).
  D-Glycerate => 2-Phospho-D-glycerate. D-Glycerate + ATP <=> 2-Phospho-D-glycerate + ADP (R08572, EC 2.7.1.165). Catalysed by glycerate 2-kinase: LM1816_02767, LM1816_03297.
  Acyl-[acyl-carrier protein] => Acyl phosphate. Acyl-[acyl-carrier protein] + Orthophosphate <=> Acyl phosphate + Acyl-carrier protein (R12240, EC 2.3.1.274). Catalysed by phosphate acyltransferase: plsX (LM1816_11212).

The pathway described above: Glycerolipid metabolism - Listeria monocytogenes J1-220 (serotype 4b)
KEGG pathway lmoz00561
Class: Metabolism > Lipid metabolism
